One subsystem of Roseburia_intestinalis_M50/1_SEED_model (LuisSoares/MMinte), a genome-scale metabolic model of Roseburia intestinalis M50/1: 3 reactions and 5 genes.
The model file names no subsystems; reactions are grouped by the subsystem or pathway that their identifiers have in BiGG, VMH, KEGG or MetaCyc, so a group may be only a fragment of its pathway.

reaction | equation | compartment | EC | gene rule | PMID
6-Amino-2-oxohexanoate cyclation | 2-Oxo-6-aminocaproate → H2O + H+ + delta1-Piperideine-2-carboxylate | cytosol_0 | - | unknown gene | -
N2 D 1 carboxylethyl L lysine NADP oxidoreductase L lysine forming | H2O + NADP + Lysopine ⇌ NADPH + Pyruvate + L-Lysine + H+ | cytosol_0 | 1.5.1.16 | fig|657315.3.peg.1953 or RefSeq.657315.3.FP929049.CDS.863286.864095.rev | -
L lysine carboxy lyase cadaverine forming | L-Lysine + H+ → CO2 + Cadaverine | cytosol_0 | 4.1.1.18 | RefSeq.657315.3.FP929049.CDS.1342876.1344330.fwd or fig|657315.3.peg.2424 or fig|657315.3.peg.523 | -

Genes: RefSeq.657315.3.FP929049.CDS.1342876.1344330.fwd, fig|657315.3.peg.2424, fig|657315.3.peg.523, fig|657315.3.peg.1953, RefSeq.657315.3.FP929049.CDS.863286.864095.rev

Subsystem: Lysine degradation